Selenocompound metabolism in Anaerobutyricum hallii (metagenomic species pangenome msp_0050)
Subsystem of Gut microbiome atlas model msp_0050, a genome-scale metabolic model of Anaerobutyricum hallii (metagenomic species pangenome msp_0050). It holds 7 reactions.
The model file names no subsystems; reactions are grouped by the subsystem or pathway that their identifiers have in BiGG, VMH, KEGG or MetaCyc, so a group may be only a fragment of its pathway.

reaction | equation | compartment | EC | gene rule | PMID
Selenomethionine methanethiol-lyase (deaminating) | H2O + Selenomethionine <=> NH3 + 2-Oxobutyrate + Methaneselenol | cytosol | 4.4.1.11 | - | -
ATP:sulfate adenylyltransferase | ATP + Selenate <=> PPi + Adenylylselenate | cytosol | 2.7.7.4 | - | -
O-Succinyl-L-homoserine succinate-lyase (adding cysteine) | Selenocysteine + O-Succinylhomoserine <=> Succinate + H+ + Selenocystathionine | cytosol | 2.5.1.48 | - | -
Selenocystathionine L-homocysteine-lyase (deaminating) | H2O + Selenocystathionine => NH3 + Pyruvate + Selenohomocysteine | cytosol | 4.4.1.8 | - | -
O-Phosphorylhomoserine succinate-lyase (adding cysteine) | Selenocysteine + O-Phosphorylhomoserine <=> Phosphate + H+ + Selenocystathionine | cytosol | 2.5.1.48 | - | -
Hydrogen selenide:NADP+ oxidoreductase | 3 NADPH + 3 H+ + Selenite => 3 H2O + 3 NADP + Selenide | cytosol | 1.8.1.- | - | -
ATP:selenide, water phosphotransferase | H2O + ATP + Selenide <=> Phosphate + AMP + 2 H+ + Selenophosphate | cytosol | 2.7.9.3 | - | -